Citrate cycle (TCA cycle) in Corynebacterium aurimucosum ATCC 700975
Subsystem of KBase model GCF_000022905.1, a genome-scale metabolic model of Corynebacterium aurimucosum ATCC 700975. It holds 11 reactions and 8 genes.
The model file names no subsystems; reactions are grouped by the subsystem or pathway that their identifiers have in BiGG, VMH, KEGG or MetaCyc, so a group may be only a fragment of its pathway.

1. (S)-malate:NAD+ oxidoreductase (rxn00248_c0), EC 1.1.1.299, 1.1.1.37
   NAD + L-Malate <=> NADH + Oxaloacetate + H+  (cytosol)
   Genes: CAURI_RS09800
   KEGG R00342

2. acetyl-CoA:oxaloacetate C-acetyltransferase (thioester-hydrolysing) (rxn00256_c0), EC 2.3.3.1, 2.3.3.16, 2.3.3.3
   H2O + Acetyl-CoA + Oxaloacetate => CoA + H+ + Citrate  (cytosol)
   Genes: CAURI_RS04065
   KEGG R00351

3. citrate hydro-lyase (cis-aconitate-forming) (rxn00974_c0), EC 4.2.1.3, 4.2.1.4
   Citrate <=> H2O + cis-Aconitate  (cytosol)
   Genes: acnA
   KEGG R01325

4. isocitrate hydro-lyase (cis-aconitate-forming) (rxn01388_c0), EC 4.2.1.3
   Isocitrate <=> H2O + cis-Aconitate  (cytosol)
   Genes: acnA
   KEGG R01900

5. Succinate:CoA ligase (ADP-forming) (rxn00285_c0), EC 6.2.1.5
   ATP + CoA + Succinate <=> ADP + Phosphate + Succinyl-CoA  (cytosol)
   Genes: sucD and sucC
   KEGG R00405

6. succinyl-CoA:enzyme N6-(dihydrolipoyl)lysine S-succinyltransferase (rxn01872_c0), EC 2.3.1.61
   Succinyl-CoA + Dihydrolipoamide <=> CoA + S-Succinyldihydrolipoamide  (cytosol)
   Genes: CAURI_RS05300
   KEGG R02570

7. 3-Carboxy-1-hydroxypropyl-ThPP:lipoamde (rxn02376_c0), EC 1.2.4.2
   Lipoamide + 3-Carboxy-1-hydroxypropyl-ThPP <=> TPP + S-Succinyldihydrolipoamide  (cytosol)
   Genes: CAURI_RS05300
   KEGG R03316

8. 2-Oxoglutarate:Thiamin diphosphate 2-oxidoreductase(decarboxylating (rxn00441_c0), EC 1.2.4.2
   2-Oxoglutarate + TPP + H+ => CO2 + 3-Carboxy-1-hydroxypropyl-ThPP  (cytosol)
   Genes: CAURI_RS05300
   KEGG R00621

9. (S)-malate hydro-lyase (fumarate-forming) (rxn00799_c0), EC 4.2.1.2
   L-Malate <=> H2O + Fumarate  (cytosol)
   Genes: CAURI_RS04950
   KEGG R01082

10. Isocitrate:NADP+ oxidoreductase (decarboxylating) (rxn01387_c0), EC 1.1.1.42
   NADP + Isocitrate <=> NADPH + H+ + Oxalosuccinate  (cytosol)
   Genes: CAURI_RS02815
   KEGG R01899

11. oxalosuccinate carboxy-lyase (2-oxoglutarate-forming) (rxn00199_c0), EC 1.1.1.42, 4.1.1.-
   H+ + Oxalosuccinate => CO2 + 2-Oxoglutarate  (cytosol)
   Genes: CAURI_RS02815
   KEGG R00268